# Toluene degradation - Xanthomonas citri pv. fuscans
KEGG pathway xfu00623
Organism: Xanthomonas citri pv. fuscans (Prokaryotes > Bacteria > other Gammaproteobacteria > Xanthomonas)
Projected from a reference pathway through KEGG orthologs, so not all of it need apply to this organism.
Class: Metabolism > Xenobiotics biodegradation and metabolism

Reactions:
- 3-Chloro-2-methyldienelactone => 3-Chloro-2-methylmaleylacetate. 3-Chloro-2-methyldienelactone + H2O <=> 3-Chloro-2-methylmaleylacetate (R09220, EC 3.1.1.45). Catalysed by carboxymethylenebutenolidase: XFF4834R_chr18980.
- 2-Chloro-5-methyl-cis-dienelactone => 2-Chloro-5-methylmaleylacetate. 2-Chloro-5-methyl-cis-dienelactone + H2O <=> 2-Chloro-5-methylmaleylacetate (R09222, EC 3.1.1.45). Catalysed by carboxymethylenebutenolidase: XFF4834R_chr18980.
